One subsystem of AGORA2 Helicobacter pylori GAM103Bi, a genome-scale metabolic model of Helicobacter pylori GAM103Bi, version 2.01: 13 reactions and 12 genes.
Reactions are grouped by the subsystem they have in other AGORA2 strains.

1. 3-Mercaptopyruvate:Cyanide Sulfurtransferase, EC 2.8.1.2
   3-mercaptopyruvate + Sulfite => Pyruvate + thiosulfate(2-)  (cytoplasm)
   Genes: WP_025452193.1 or HMPREF1393_RS04170 or WP_025452235.1
   Rhea 21743; KEGG R03105

2. 3-Mercaptopyruvate Sulfurtransferase, EC 2.8.1.2
   hydrogen cyanide + 3-mercaptopyruvate => proton + Pyruvate + thiocyanate  (cytoplasm)
   Genes: WP_025452193.1 or HMPREF1393_RS04170 or WP_025452235.1
   KEGG R03106; MetaNetX MNXR101422

3. L-methionine-S-oxide reductase, reversible, EC 1.8.4.13, 1.8.4.14
   L-Methionine Sulfoxide + Reduced thioredoxin <=> Water + L-methionine + Oxidized thioredoxin  (cytoplasm)
   Genes: HMPREF1393_RS10245
   MetaNetX MNXR83306

4. Methionine Adenosyltransferase, EC 2.5.1.6
   ATP + Water + L-methionine => S-Adenosyl-L-methionine + hydrogenphosphate + Diphosphate  (cytoplasm)
   Genes: HMPREF1393_RS10100
   Rhea 21083; KEGG R00177; MetaNetX MNXR101407

5. S-ribosylhomocysteine cleavage enzyme, EC 4.4.1.21
   S-Ribosyl-L-homocysteine => 4,5-dihydroxy-2,3-pentanedione + L-homocysteine  (cytoplasm)
   Genes: WP_025452317.1 or HMPREF1393_RS09645
   MetaNetX MNXR4623

6. Cystathionine Beta-Synthase, EC 4.2.1.22
   L-homocysteine + L-serine => L-cystathionine + Water  (cytoplasm)
   Genes: 1159021.3.704_8.peg
   Rhea 10115; KEGG R01290; MetaNetX MNXR97019

7. Cystathionine G-Lyase, EC 4.4.1.1
   L-cystathionine + Water => 2-Oxobutanoate + L-cysteine + Ammonium  (cytoplasm)
   Genes: HMPREF1393_RS09650
   Rhea 14008; KEGG R01001; MetaNetX MNXR97012

8. O-succinylhomoserine lyase (elimination), reversible, EC 4.2.99.9
   Water + O-Succinyl-L-homoserine <=> 2-Oxobutanoate + proton + Ammonium + Succinate  (cytoplasm)
   Genes: WP_025452318.1
   MetaNetX MNXR84197

9. O-succinylhomoserine lyase reversible, EC 4.2.99.9
   L-cysteine + O-Succinyl-L-homoserine <=> L-cystathionine + proton + Succinate  (cytoplasm)
   Genes: WP_025452318.1
   MetaNetX MNXR15065

10. Cysteine Desulfhydrase, EC 4.4.1.1
   L-cysteine + Water => Hydrogen sulfide + Ammonium + Pyruvate  (cytoplasm)
   Genes: HMPREF1393_RS09650
   MetaNetX MNXR82085

11. cysteine synthase, EC 2.5.1.47
   O-Acetyl-L-serine + Hydrogen sulfide => Acetate + L-cysteine + proton  (cytoplasm)
   Genes: 1159021.3.704_8.peg
   MetaNetX MNXR30965

12. Serine acetyltransferase (EC 2.3.1.30)
   Acetyl-CoA + L-serine => O-Acetyl-L-serine + Coenzyme A  (cytoplasm)
   Genes: 1159021.3.1579_1.peg
   MetaNetX MNXR4808

13. L-Serine Ammonia-Lyase Ec:4.3.1.17
   L-serine => Ammonium + Pyruvate  (cytoplasm)
   Genes: HMPREF1393_RS09765 and HMPREF1393_RS09765
   MetaNetX MNXR84190

Genes: HMPREF1393_RS09650, 1159021.3.704_8.peg, WP_025452193.1, HMPREF1393_RS04170, WP_025452235.1, HMPREF1393_RS10100, HMPREF1393_RS10245, WP_025452317.1, HMPREF1393_RS09645, 1159021.3.1579_1.peg, WP_025452318.1, HMPREF1393_RS09765

Subsystem: Methionine and cysteine metabolism